Reactions with no subsystem in Bacteroides finegoldii (metagenomic species pangenome msp_0022) (part 2 of 3)
Subsystem of Gut microbiome atlas model msp_0022, a genome-scale metabolic model of Bacteroides finegoldii (metagenomic species pangenome msp_0022). It holds 649 reactions.

reaction | equation | compartment | EC | gene rule | PMID
rxn09201: Phosphatidylserine decarboxylase (n-C16:1) | 2 H+ + phosphatidylserine dihexadec-9-enoyl ⇌ CO2 + phosphatidylethanolamine dihexadec-9enoyl | cytosol | 4.1.1.65 | - | -
rxn08312: CDP-diacylglycerol synthetase (n-C18:1) | CTP + 1,2-dioctadec-11-enoyl-sn-glycerol 3-phosphate ⇌ PPi + CDP-1,2-dioctadec-11-enoylglycerol | cytosol | 2.7.7.41 | - | -
rxn09114: Phosphatidylglycerol synthase (n-C18:1) | Glycerol-3-phosphate + CDP-1,2-dioctadec-11-enoylglycerol ⇌ CMP + Phosphatidylglycerophosphate dioctadec-11-enoyl | cytosol | 2.7.8.5 | - | -
rxn09107: phosphatidylglycerol phosphate phosphatase (n-C18:1) | H2O + Phosphatidylglycerophosphate dioctadec-11-enoyl → Phosphate + H+ + Phosphatidylglycerol dioctadec-11-enoyl | cytosol | 3.1.3.27 | - | -
rxn09211: Phosphatidylserine syntase (n-C18:1) | L-Serine + CDP-1,2-dioctadec-11-enoylglycerol → CMP + H+ + phosphatidylserine dioctadec-11-enoyl | cytosol | 2.7.8.8 | - | -
rxn09203: Phosphatidylserine decarboxylase (n-C18:1) | 2 H+ + phosphatidylserine dioctadec-11-enoyl ⇌ CO2 + phosphatidylethanolamine dioctadec-11-enoyl | cytosol | 4.1.1.65 | - | -
rxn09237: ribonucleoside-triphosphate reductase (CTP) (flavodoxin) | CTP + flavodoxin (reduced) ⇌ H2O + dCTP + flavodoxin (oxidized) | cytosol | - | - | -
rxn08519: flavodoxin reductase (NADPH) | NADPH + H+ + flavodoxin (oxidized) ⇌ NADP + flavodoxin (reduced) | cytosol | 1.18.1.2 | - | -
rxn09235: ribonucleoside-triphosphate reductase (ATP) (flavodoxin) | ATP + flavodoxin (reduced) ⇌ H2O + dATP + flavodoxin (oxidized) | cytosol | - | - | -
rxn90003 | H+ + dATP + 3-Phosphoglycerate ⇌ dADP + 1,3-Bisphospho-D-glycerate | cytosol | 2.7.2.3 | - | -
rxn01103: 3-Phospho-D-glyceroyl phosphate phosphohydrolase | H2O + 1,3-Bisphospho-D-glycerate → Phosphate + 2 H+ + 3-Phosphoglycerate | cytosol | 3.6.1.7 | - | -
rxn90002 | H+ + 3-Phosphoglycerate + dGTP ⇌ 1,3-Bisphospho-D-glycerate + dGDP | cytosol | 2.7.2.3 | - | -
rxn09616: mevalonate kinase (ctp) | CTP + Mevalonic acid → CDP + 5-phosphomevalonate | cytosol | 2.7.1.36 | - | -
rxn10003: phosphopantothenate-cysteine ligase | CTP + L-Cysteine + 4-phosphopantothenate → Phosphate + H+ + CDP + (R)-4'-Phosphopantothenoyl-L-cysteine | cytosol | 6.3.2.5 | - | -
rxn03194: (S)-2-Aceto-2-hydroxybutanoate pyruvate-lyase (carboxylating) | 2-Oxobutyrate + 2-Hydroxyethyl-ThPP → TPP + 2-Aceto-2-hydroxybutanoate | cytosol | 2.2.1.6 | - | -
rxn04676: D-xylulose-5-phosphate:thiamin diphosphate | TPP + D-Xylulose5-phosphate ⇌ Glyceraldehyde3-phosphate + 2-(1,2-Dihydroxyethyl)-TPP | cytosol | 2.2.1.1, 2.2.1.3 | - | -
rxn04678: D-Sedoheptulose-7-phosphate:thiamin diphosphate | TPP + Sedoheptulose7-phosphate ⇌ ribose-5-phosphate + 2-(1,2-Dihydroxyethyl)-TPP | cytosol | 2.2.1.1 | - | -
rxn09632: thiamin diphosphatase, extracellular | 2 H2O + TPP → 2 Phosphate + 2 H+ + Thiamin | cytosol | 3.1.3.2 | - | -
rxn11676: acetyl-phosphate ammonia:thioredoxin disulfide | Phosphate + Glycine + 2 H+ + trdrd → H2O + NH3 + Acetylphosphate + trdox | cytosol | 1.21.4.2 | - | -
rxn06595: peptide-L-methionine:thioredoxin-disulfide S-oxidoreductase | H2O + trdox + Peptide-L-methionine ⇌ trdrd + Peptide-L-methionine (S)-S-oxide | cytosol | 1.8.4.11 | - | -
rxn05256: APSPTi | APS + trdrd → AMP + Sulfite + trdox | cytosol | 1.8.4.10 | - | -
rxn07437: L-methionine:thioredoxin-disulfide S-oxidoreductase | H2O + L-Methionine + trdox ⇌ trdrd + L-Methionine (S)-S-oxide | cytosol | 1.8.4.11, 1.8.4.13 | - | -
rxn05733: cysteine synthase (Thiosulfate) | H2S2O3 + O-Acetyl-L-serine + trdrd → Acetate + Sulfite + L-Cysteine + trdox | cytosol | 4.2.99.8, 2.5.1.47, 2.5.1.49 | - | -
rxn07438: peptide-methionine:thioredoxin-disulfide S-oxidoreductase | H2O + trdox + Peptide-L-methionine ⇌ trdrd + Peptide-L-methionine (R)-S-oxide | cytosol | 1.8.4.12 | - | -
rxn06641: 2'-Deoxyribonucleoside diphosphate:oxidized-thioredoxin | trdrd + Ribonucleoside diphosphate → H2O + 2'-Deoxyribonucleoside diphosphate + trdox | cytosol | 1.17.4.1 | - | -
rxn07439: L-methionine:thioredoxin-disulfide S-oxidoreductase [L-methionine | H2O + L-Methionine + trdox ⇌ trdrd + L-Methionine (R)-S-oxide | cytosol | 1.8.4.14 | - | -
rxn06648: 2'-Deoxyribonucleoside triphosphate:oxydized-thioredoxin | Ribonucleoside triphosphate + trdrd → H2O + 2'-Deoxyribonucleoside triphosphate + trdox | cytosol | 1.17.4.2 | - | -
rxn13741: proline oxidase | L-Proline + Ubiquinone-8 → H+ + 1-Pyrroline-5-carboxylate + Ubiquinol-8 | cytosol | 1.5.1.2 | - | -
rxn03095: Taurodeoxycholate amidohydrolase | H2O + Taurodeoxycholate ⇌ Taurine + Deoxycholate | cytosol | 3.5.1.24 | - | -
rxn00559: D-Mannose-6-phosphate ketol-isomerase | D-mannose-6-phosphate ⇌ D-fructose-6-phosphate | cytosol | 5.3.1.8 | - | -
rxn00551: Pyrophosphate:D-fructose-6-phosphate 1-phosphotransferase | PPi + D-fructose-6-phosphate → Phosphate + H+ + D-fructose-1,6-bisphosphate | cytosol | 2.7.1.90 | - | -
rxn00558: D-Glucose-6-phosphate ketol-isomerase | D-glucose-6-phosphate ⇌ D-fructose-6-phosphate | cytosol | 5.3.1.9 | - | -
rxn00585: trans-1,2-dihydrobenzene-1,2-diol:NADP+ oxidoreductase | NADP + trans-1,2-Dihydrobenzene-1,2-diol → NADPH + H+ + Catechol | cytosol | 1.3.1.20 | - | -
rxn00608: 6-Phospho-beta-D-glucosyl-(1,4)-D-gluxose glucohydrolase | H2O + cellobiose 6-phoshate → D-Glucose + D-glucose-6-phosphate | cytosol | 3.2.1.86 | - | -
rxn00223: xylose isomerase | D-Glucose ⇌ D-Fructose | cytosol | 5.3.1.5 | - | -
rxn00547: ATP:D-fructose 6-phosphotransferase | ATP + D-Fructose → ADP + D-fructose-6-phosphate | cytosol | 2.7.1.1, 2.7.1.4 | - | -
rxn08129: Amylomaltase (maltohexaose) | Maltose + Maltohexaose ⇌ D-Glucose + Maltoheptaose | cytosol | 2.4.1.25 | - | -
rxn09502: Glucokinase | ATP + D-Glucose → ADP + beta-D-Glucose 6-phosphate | cytosol | 2.7.1.2 | - | -
rxn09978: beta-glucosidase (methyl-alpha-D-glucoside) | H2O + alpha-Methyl-D-glucoside ⇌ D-Glucose + Methanol | cytosol | 3.2.1.21 | - | -
rxn09979: beta-glucosidase | H2O + beta-Methylglucoside ⇌ D-Glucose + Methanol | cytosol | 3.2.1.21 | - | -
rxn00427: Hydorogen-peroxide:hydrogen-peroxide oxidoreductase | H2O2 + Methanol → 2 H2O + Formaldehyde | cytosol | 1.11.1.6, 1.11.1.7 | - | -
rxn06196: Protein-L-glutamate-O4-methyl-ester acylhydrolase | H2O + Protein glutamate methyl ester ⇌ H+ + Methanol + Protein glutamate | cytosol | 3.1.1.61 | - | -
rxn06195: S-Adenosyl-L-methionine:protein-L-glutamate O-methyltransferase | S-Adenosyl-L-methionine + Protein glutamate → S-Adenosyl-homocysteine + Protein glutamate methyl ester | cytosol | 2.1.1.80 | - | -
rxn00609: 1L-myo-Inositol-1-phosphate lyase (isomerizing) | Inositol 1-phosphate ⇌ D-glucose-6-phosphate | cytosol | 5.5.1.4 | - | -
rxn11511 | H2O + Fructoselysine 6-phosphate ⇌ L-Lysine + D-glucose-6-phosphate | cytosol | 3.5.-.- | - | -
rxn08857: Lysyl-tRNA synthetase | ATP + L-Lysine + H+ + tRNA(Lys) → PPi + AMP + L-Lysine-tRNA (Lys) | cytosol | 6.1.1.6 | - | -
rxn00622: Glycerophosphodiester glycerophosphohydrolase | H2O + Glycerophosphodiester → Alcohol + Glycerol-3-phosphate | cytosol | 3.1.4.46 | - | -
rxn12013: thiol-containing-reductant:hydroperoxide oxidoreductase | H2O + Alcohol + R-S-S-R → 2 RSH + ROOH | cytosol | 1.11.1.15 | - | -
rxn07199: thiol-containing-reductant:hydroperoxide oxidoreductase | 2 RSH + ROOH ⇌ H2O + ROH + R-S-S-R | cytosol | 1.11.1.15 | - | -
rxn08546: glycerol-3-phosphate acyltransferase (C12:0) | Glycerol-3-phosphate + Dodecanoyl-ACP → ACP + 1-dodecanoyl-sn-glycerol 3-phosphate | cytosol | 2.3.1.15 | - | -
rxn08085: 1-tetradec-7-enoyl-sn-glycerol 3-phosphate O-acyltransferase (n-C14:1) | Tetradecenoyl-ACP + 1-tetradec-7-enoyl-sn-glycerol 3-phosphate ⇌ ACP + 1,2-ditetradec-7-enoyl-sn-glycerol 3-phosphate | cytosol | 2.3.1.51 | - | -
rxn08089: 1-octadec-7-enoyl-sn-glycerol 3-phosphate O-acyltransferase (n-C18:1) | Octadecenoyl-ACP + 1-octadec-11-enoyl-sn-glycerol 3-phosphate ⇌ ACP + 1,2-dioctadec-11-enoyl-sn-glycerol 3-phosphate | cytosol | 2.3.1.51 | - | -
rxn08548: glycerol-3-phosphate acyltransferase (C14:1) | Glycerol-3-phosphate + Tetradecenoyl-ACP ⇌ ACP + 1-tetradec-7-enoyl-sn-glycerol 3-phosphate | cytosol | 2.3.1.15 | - | -
rxn08552: glycerol-3-phosphate acyltransferase (C18:1) | Glycerol-3-phosphate + Octadecenoyl-ACP ⇌ ACP + 1-octadec-11-enoyl-sn-glycerol 3-phosphate | cytosol | 2.3.1.15 | - | -
rxn13666: b-ketoacyl synthetase (Iso-C13:0) | 6 NADPH + 9 H+ + 3 Malonyl-acyl-carrierprotein- + Iso-C7:0 ACP ⇌ 3 H2O + 6 NADP + 3 CO2 + 3 ACP + Iso-C13:0 ACP | cytosol | 2.3.1.41 | - | -
rxn13667: b-ketoacyl synthetase (Iso-C14:0) | 8 NADPH + 12 H+ + 4 Malonyl-acyl-carrierprotein- + Iso-C6:0 ACP ⇌ 4 H2O + 8 NADP + 4 CO2 + 4 ACP + Iso-C14:0 ACP | cytosol | 2.3.1.41 | - | -
rxn13668: b-ketoacyl synthetase (Iso-C15:0) | 8 NADPH + 12 H+ + 4 Malonyl-acyl-carrierprotein- + Iso-C7:0 ACP ⇌ 4 H2O + 8 NADP + 4 CO2 + 4 ACP + iso-C15:0 ACP | cytosol | 2.3.1.41 | - | -
rxn13669: b-ketoacyl synthetase (C15:0) | 10 NADPH + 15 H+ + 5 Malonyl-acyl-carrierprotein- + Fatty Acid (n-C5:0 ACP) ⇌ 5 H2O + 10 NADP + 5 CO2 + 5 ACP + pentadecanoyl-ACP (n-C15:0ACP) | cytosol | 2.3.1.41 | - | -
rxn13671: b-ketoacyl synthetase (Iso-C16:0) | 10 NADPH + 15 H+ + 5 Malonyl-acyl-carrierprotein- + Iso-C6:0 ACP ⇌ 5 H2O + 10 NADP + 5 CO2 + 5 ACP + Iso-C16:0 ACP | cytosol | 2.3.1.41 | - | -
rxn13672: b-ketoacyl synthetase (Iso-C17:0) | 10 NADPH + 15 H+ + 5 Malonyl-acyl-carrierprotein- + Iso-C7:0 ACP ⇌ 5 H2O + 10 NADP + 5 CO2 + 5 ACP + Iso-C17:0 ACP | cytosol | 2.3.1.41 | - | -
rxn13673: b-ketoacyl synthetase (C17:0) | 12 NADPH + 18 H+ + 6 Malonyl-acyl-carrierprotein- + Fatty Acid (n-C5:0 ACP) ⇌ 6 H2O + 12 NADP + 6 CO2 + 6 ACP + heptadecanoyl-ACP (n-C17:0ACP) | cytosol | 2.3.1.41 | - | -
rxn08802: Lysophospholipase L1 (2-acylglycerophosphotidate, n-C18:1) (periplasm) | H2O + 1-octadec-11-enoyl-sn-glycerol 3-phosphate → H+ + Glycerol-3-phosphate + octadecenoate | cytosol | 3.1.1.5 | - | -
rxn08547: glycerol-3-phosphate acyltransferase (C14:0) | Glycerol-3-phosphate + Myristoyl-ACP → ACP + 1-tetradecanoyl-sn-glycerol 3-phosphate | cytosol | 2.3.1.15 | - | -
rxn08084: 1-tetradecanoyl-sn-glycerol 3-phosphate O-acyltransferase (n-C14:0) | Myristoyl-ACP + 1-tetradecanoyl-sn-glycerol 3-phosphate → ACP + 1,2-ditetradecanoyl-sn-glycerol 3-phosphate | cytosol | 2.3.1.51 | - | -
rxn08797: Lysophospholipase L1 (2-acylglycerophosphotidate, n-C14:0) (periplasm) | H2O + 1-tetradecanoyl-sn-glycerol 3-phosphate → H+ + Glycerol-3-phosphate + Myristic acid | cytosol | 3.1.1.5 | - | -
rxn08549: glycerol-3-phosphate acyltransferase (C16:0) | Glycerol-3-phosphate + Palmitoyl-ACP → ACP + 1-hexadecanoyl-sn-glycerol 3-phosphate | cytosol | 2.3.1.15 | - | -
rxn08086: 1-hexadecanoyl-sn-glycerol 3-phosphate O-acyltransferase (n-C16:0) | Palmitoyl-ACP + 1-hexadecanoyl-sn-glycerol 3-phosphate → ACP + 1,2-dihexadecanoyl-sn-glycerol 3-phosphate | cytosol | 2.3.1.51 | - | -
rxn08799: Lysophospholipase L1 (2-acylglycerophosphotidate, n-C16:0) (periplasm) | H2O + 1-hexadecanoyl-sn-glycerol 3-phosphate → H+ + Glycerol-3-phosphate + Palmitate | cytosol | 3.1.1.5 | - | -
rxn08550: glycerol-3-phosphate acyltransferase (C16:1) | Glycerol-3-phosphate + Hexadecenoyl-ACP → ACP + 1-hexadec-9-enoyl-sn-glycerol 3-phosphate | cytosol | 2.3.1.15 | - | -
rxn08087: 1-hexadec-7-enoyl-sn-glycerol 3-phosphate O-acyltransferase (n-C16:1) | Hexadecenoyl-ACP + 1-hexadec-9-enoyl-sn-glycerol 3-phosphate → ACP + 1,2-dihexadec-9-enoyl-sn-glycerol 3-phosphate | cytosol | 2.3.1.51 | - | -
rxn08800: Lysophospholipase L1 (2-acylglycerophosphotidate, n-C16:1) (periplasm) | H2O + 1-hexadec-9-enoyl-sn-glycerol 3-phosphate → H+ + Glycerol-3-phosphate + hexadecenoate | cytosol | 3.1.1.5 | - | -
rxn08551: glycerol-3-phosphate acyltransferase (C18:0) | Glycerol-3-phosphate + Octadecanoyl-ACP → ACP + 1-octadecanoyl-sn-glycerol 3-phosphate | cytosol | 2.3.1.15 | - | -
rxn08088: 1-octadecanoyl-sn-glycerol 3-phosphate O-acyltransferase (n-C18:0) | Octadecanoyl-ACP + 1-octadecanoyl-sn-glycerol 3-phosphate → ACP + 1,2-dioctadecanoyl-sn-glycerol 3-phosphate | cytosol | 2.3.1.51 | - | -
rxn08801: Lysophospholipase L1 (2-acylglycerophosphotidate, n-C18:0) (periplasm) | H2O + 1-octadecanoyl-sn-glycerol 3-phosphate → H+ + Glycerol-3-phosphate + ocdca | cytosol | 3.1.1.5 | - | -
rxn10202: palmitoyl-glycerol-3-phosphate O-acyltransferase | Glycerol-3-phosphate + Palmitoyl-CoA → CoA + 1-hexadecanoyl-sn-glycerol 3-phosphate | cytosol | 2.3.1.15 | - | -
rxn10211: palmitoyl-1-acylglycerol-3-phosphate O-acyltransferase | Palmitoyl-CoA + 1-hexadecanoyl-sn-glycerol 3-phosphate → CoA + 1,2-dihexadecanoyl-sn-glycerol 3-phosphate | cytosol | 2.3.1.51 | - | -
rxn10203: myristoyl-glycerol-3-phosphate O-acyltransferase | Glycerol-3-phosphate + Myristoyl-CoA → CoA + 1-tetradecanoyl-sn-glycerol 3-phosphate | cytosol | 2.3.1.15 | - | -
rxn10212: myristoyl-1-acylglycerol-3-phosphate O-acyltransferase | Myristoyl-CoA + 1-tetradecanoyl-sn-glycerol 3-phosphate → CoA + 1,2-ditetradecanoyl-sn-glycerol 3-phosphate | cytosol | 2.3.1.51 | - | -
rxn08798: Lysophospholipase L1 (2-acylglycerophosphotidate, n-C14:1) (periplasm) | H2O + 1-tetradec-7-enoyl-sn-glycerol 3-phosphate → H+ + Glycerol-3-phosphate + tetradecenoate | cytosol | 3.1.1.5 | - | -
rxn08451: fatty-acid-CoA ligase (tetradecenoate transport via vectoral Co-A coupling) | ATP + CoA + H+ + tetradecenoate → PPi + AMP + Tetradecenoyl-CoA | cytosol | 6.2.1.3 | - | -
rxn08083: 1-tetradecanoyl-sn-glycerol 3-phosphate O-acyltransferase (n-C12:0) | Dodecanoyl-ACP + 1-dodecanoyl-sn-glycerol 3-phosphate → ACP + 1,2-didodecanoyl-sn-glycerol 3-phosphate | cytosol | 2.3.1.51 | - | -
rxn08796: Lysophospholipase L1 (2-acylglycerophosphotidate, n-C12:0) (periplasm) | H2O + 1-dodecanoyl-sn-glycerol 3-phosphate → H+ + Glycerol-3-phosphate + ddca | cytosol | 3.1.1.5 | - | -
rxn00671: 2-Methyl-3-oxopropanoate:NAD+ oxidoreductase (CoA-propanoylating) | NAD + CoA + 3-Oxo-2-methylpropanoate → NADH + CO2 + Propionyl-CoA | cytosol | 1.2.1.27 | - | -
rxn00743: Glycerone phosphate phosphohydrolase (alkaline optimum) | H2O + Glycerone-phosphate → Phosphate + H+ + Glycerone | cytosol | 3.1.3.1 | - | -
rxn00796: Dethiobiotin:sulfur sulfurtransferase | 2 S + Dethiobiotin → BIOT + H2S | cytosol | 2.8.1.6 | - | -
rxn06726: Biotin:apo-[acetyl-CoA:carbondioxide ligase (ADP-forming)] ligase | ATP + H+ + BIOT + Apo-[acetyl-CoA carboxylase] → PPi + AMP + Holo-[acetyl-CoA carboxylase] | cytosol | 6.3.4.15 | - | -
rxn07581: protein N6-(octanoyl)lysine:sulfur sulfurtransferase | 2 S-Adenosyl-L-methionine + 2 H2S + Protein N6-(octanoyl)lysine → 2 L-Methionine + 2 5'-Deoxyadenosine + Protein N6-(lipoyl)lysine | cytosol | 2.8.1.8 | - | -
rxn06768: Formate acetyltransferase-glycine | S-Adenosyl-L-methionine + Dihydroflavodoxin + [Formate C-acetyltransferase]-glycine ⇌ L-Methionine + 5'-Deoxyadenosine + Flavodoxin semiquinone + [Formate C-acetyltransferase]-glycin-2-yl radical | cytosol | 1.97.1.4 | - | -
rxn00809: D-Galactose:NAD+ 1-oxidoreductase | NADH + Dulcose → NAD + 3 H+ + Galactose | cytosol | 1.1.1.21 | - | -
rxn08582: aldose-1-epimerase | beta D-Galactose ⇌ Galactose | cytosol | 5.1.3.3 | - | -
rxn00811: D-Galactose:NADP+ 1-oxidoreductase | NADPH + Dulcose → NADP + 3 H+ + Galactose | cytosol | 1.1.1.21 | - | -
rxn00889: sn-Glycero-3-phospho-1-inositol glycerophosphohydrolase | H2O + sn-glycero-3-Phospho-1-inositol → Glycerol-3-phosphate + L-Inositol | cytosol | 3.1.4.44, 3.1.4.46 | - | -
rxn00925: Phenol sulfate sulfohydrolase | H2O + Arylsulfate → Sulfate + H+ + Phenol | cytosol | 3.1.6.1 | - | -
rxn09240: Sulfate adenyltransferase | H2O + ATP + GTP + Sulfate → Phosphate + PPi + GDP + APS | cytosol | 2.7.7.4 | - | -
rxn00955: S-(5-deoxy-D-ribos-5-yl)-L-homocysteine homocysteine-lyase | H2O + S-Ribosylhomocysteine → D-Ribose + Homocysteine | cytosol | 4.4.1.21 | - | -
rxn01683: N-D-ribosylpurine ribohydrolase | H2O + Nebularine ⇌ D-Ribose + Purine | cytosol | 3.2.2.1 | - | -
rxn01684: Purine nucleoside:orthophosphate ribosyltransferase | Phosphate + H+ + Nebularine ⇌ Purine + Ribose 1-phosphate | cytosol | 2.4.2.1 | - | -
rxn01650: Pyrimidine-nucleoside:orthophosphate alpha-D-ribosyltransferase | Phosphate + N-D-Ribosylpyrimidine ⇌ Pyrimidine + Ribose 1-phosphate | cytosol | 2.4.2.2 | - | -
rxn00973: citrate hydro-lyase | Citrate ⇌ Isocitrate | cytosol | 4.2.1.3 | - | -
rxn01052: Cellobiose 2-epimerase | CELB ⇌ D-Glucosyl-D-mannose | cytosol | 5.1.3.11 | - | -
rxn01078: alpha-D-Glucosiduronate glucuronohydrolase | H2O + alpha-D-Glucuronoside → Alcohol + Glucuronate | cytosol | 3.2.1.139 | - | -
rxn11641: Bilirubin beta-diglucuronide glucuronosohydrolase | 2 H2O + 6 H+ + Bilirubin-bisglucuronoside + Donor ⇌ 2 Glucuronate + D-Urobilinogen + Oxidized donor | cytosol | 1.-.-.-, 3.2.1.31 | - | -
rxn06406: donor:hydrogen-peroxide oxidoreductase | H2O2 + Donor ⇌ 2 H2O + Oxidized donor | cytosol | 1.11.1.7, 1.11.1.16 | - | -
rxn01228: Lactose 6-phosphate galactohydrolase | H2O + Lactose-6-phosphate → Phosphate + H+ + LACT | cytosol | 3.2.1.23 | - | -
rxn00816: Lactose galactohydrolase | H2O + LACT → D-Glucose + Galactose | cytosol | 3.2.1.108, 3.2.1.23 | - | -
rxn01237: butanoate:NAD+ delta2-oxidoreductase | NADH + H+ + 2-Butenoate → NAD + Butyrate | cytosol | 1.3.1.31 | - | -
rxn01259: Isomaltose 6-alpha-D-glucanohydrolase | H2O + Brachiose → 2 D-Glucose | cytosol | 3.2.1.10 | - | -
rxn01321: N-Acyl-O-acetylneuraminate O-acetylesterase | H2O + N-Acetyl-O-acetylneuraminate → Acetate + H+ + Neu5Ac | cytosol | 3.1.1.53 | - | -
rxn01378: ATP:kanamycin 3'-O-phosphotransferase | ATP + Kanamycin A → ADP + Kanamycin 3'-phosphate | cytosol | 2.7.1.95 | - | -
rxn01441: N-Sulfo-D-glucosamine sulfohydrolase | H2O + N-Sulfo-D-glucosamine → Sulfate + GLUM | cytosol | 3.10.1.1 | - | -
rxn01562: Pyrimidine-5'-nucleotide phosphoribo(deoxyribo)hydrolase | H2O + Pyrimidine 5'-nucleotide → 3 H+ + ribose-5-phosphate + Pyrimidine | cytosol | 3.2.2.10 | - | -
rxn01594: ATP:streptomycin 3''-adenylyltransferase | ATP + Streptomycin → PPi + 3''-Adenylylstreptomycin | cytosol | 2.7.7.47 | - | -
rxn01666: NTP phosphohydrolase | H2O + NTP → Phosphate + H+ + NDP | cytosol | 3.6.1.15 | - | -
rxn01741: Shikimate:NADP+ 5-oxidoreductase | NADPH + H+ + 5-Dehydroshikimate → NADP + Shikimate | cytosol | 1.1.1.25 | - | -
rxn01748: Allantoin amidohydrolase | H2O + Allantoin → H+ + Allantoate | cytosol | 3.5.2.5 | - | -
rxn01835: Lactaldehyde:NAD+ 1-oxidoreductase | NADH + H+ + 2-Oxopropanal → NAD + Lactaldehyde | cytosol | 1.1.1.21 | - | -
rxn01879: Propane-1,2-diol:NAD+ 1-oxidoreductase | NADPH + H+ + Lactaldehyde → NADP + 1,2-Propanediol | cytosol | 1.1.1.21 | - | -
rxn01901: 5alpha-cholestan-3-one:NADP+ delta7-oxidoreductase | NADPH + H+ + Cholestenone → NADP + 5alpha-Cholestan-3-one | cytosol | 1.3.1.22 | - | -
rxn01982: 2-Acyl-sn-glycero-3-phosphocholine acylhydrolase | H2O + 3-Lysolecithin → Carboxylic acid + H+ + Glycerophosphocholine | cytosol | 3.1.1.5 | - | -
rxn02023: (R)-10-Hydroxystearate 10-hydro-lyase | H2O + Oleate → (R)-10-Hydroxystearate | cytosol | 4.2.1.53 | - | -
rxn02046: D-O-Phosphoserine phosphohydrolase | H2O + D-O-Phosphoserine → Phosphate + H+ + D-Serine | cytosol | 3.1.3.3 | - | -
rxn02106: 2-Propyn-1-al:NAD+ oxidoreductase | H2O + NAD + 2-Propyn-1-al → NADH + 2 H+ + Propynoate | cytosol | 1.2.1.3 | - | -
rxn02138: dTDPglucose 4-epimerase | dTDPglucose ⇌ dTDP-galactose | cytosol | 5.1.3.2 | - | -
rxn02187: 2-Acetolactate methylmutase | 2-Oxo-3-hydroxyisovalerate → ALCTT | cytosol | 5.4.99.3, 1.1.1.86 | - | -
rxn02195: 3'-Ribonucleotide phosphohydrolase | H2O + 3'-Ribonucleotide → Phosphate + H+ + Ribonucleoside | cytosol | 3.1.3.6 | - | -
rxn02203: (2R,3S)-2,3-dimethylmalate hydro-lyase (dimethylmaleate-forming) | (2R,3S)-2,3-Dimethylmalate ⇌ H2O + Dimethylmaleic acid | cytosol | 4.2.1.85 | - | -
rxn02454: Nucleoside-2',3'-cyclic-phosphate 3'-nucleotidohydrolase | H2O + 2',3'-Cyclic nucleotide → Nucleoside 3'-phosphate | cytosol | 3.1.4.16 | - | -
rxn02581: Galactosylglycerol galactohydrolase | H2O + Galactosylglycerol → Glycerol + Galactose | cytosol | 3.2.1.23 | - | -
rxn02632: (S,S)-Butane-2,3-diol:NAD+ oxidoreductase | NAD + (S,S)-2,3-Butanediol ⇌ NADH + H+ + (S)-Acetoin | cytosol | 1.1.1.76 | - | -
rxn02822: Digalactosylceramide galactohydrolase | H2O + Digalactosylceramide → Galactose + Cerebroside | cytosol | 3.2.1.22 | - | -
rxn02849: L-Glutaminyl-peptide gamma-gluramyltransferase (cyclizing) | H+ + L-Glutaminyl-peptide → NH3 + 5-Oxoprolyl-peptide | cytosol | 2.3.2.5 | - | -
rxn02875: N-Acetylmuramoyl-Ala amidohydrolase | H2O + N-Acetylmuramoyl-Ala ⇌ L-Alanine + N-Acetyl-D-muramoate | cytosol | 3.5.1.28 | - | -
rxn14346: N-Acetylmuramoyl-Ala amidohydrolase | H2O + N-Acetylmuramoyl-Ala ⇌ L-Alanine + N-Acetylmuramate | cytosol | 3.5.1.28 | - | -
rxn02898: O-Succinylbenzoyl-CoA 1,4-dihydroxy-2-naphthoate-lyase | Succinylbenzoyl-CoA → CoA + 1-4-Dihydroxy-2-naphthoate | cytosol | 4.1.3.36 | - | -
rxn02922: Trihexosylceramide N-acetylhexosaminohydrolase | H2O + Globoside → N-Acetyl-D-chondrosamine + Trihexosylceramide | cytosol | 3.2.1.52 | - | -
rxn02936: 3-Phospho-D-erythronate hydro-lyase | 3-Phospho-D-erythronate ⇌ H2O + Phosphoenol-4-deoxy-3-tetrulosonate | cytosol | 4.2.1.11 | - | -
rxn02990: (S)-4-Amino-5-oxopentanoate:NADP+ 5-oxidoreductase | NADP + Phosphate + L-Glutamate1-semialdehyde ⇌ NADPH + L-Glutamyl 1-phosphate | cytosol | 1.2.1.41 | - | -
rxn03008: Androstan-3alpha,17beta-diol:NAD+ oxidoreductase | NADH + H+ + Androstanolone → NAD + Androstan-3alpha,17beta-diol | cytosol | 1.1.1.53 | - | -
rxn03036: Glycoprotein-N-acetyl-D-glucosaminyl-phospho-D-mannose | H2O + Glycoprotein N-acetyl-D-glucosaminyl-phospho-D-mannose → N-Acetyl-D-glucosamine + Glycoprotein phospho-D-mannose | cytosol | 3.1.4.45 | - | -
rxn13990: ATP:N-acetyl-D-glucosamine 1-phosphotransferase | ATP + N-Acetyl-D-glucosamine ⇌ ADP + N-Acetyl-D-glucosamine1-phosphate | cytosol | 2.7.1.162 | - | -
rxn08038: N-acetyl-D-glucosamine 1-phosphatase (periplasm) | H2O + N-Acetyl-D-glucosamine1-phosphate → Phosphate + H+ + N-Acetyl-D-glucosamine | cytosol | 3.1.3.10 | - | -
rxn03102: 1-(1-Alkenyl)-sn-glycero-3-phosphocholine acylhydrolase | H2O + 1-Alkenylglycerophosphocholine → H+ + Glycerophosphocholine + Alkenate | cytosol | 3.1.1.5 | - | -
rxn03123: UDPgalactose:beta-D-galactosyl-1,4-N-acetyl-D-glucosamine | UDP-galactose + N-Acetyllactosamine ⇌ UDP + alpha-D-Galactosyl-1,3-beta-D-galactosyl-1,4-N-acetyl-D-glucosamine | cytosol | 2.4.1.87 | - | -
rxn03158: UDPgalactose:beta-D-galactosyl-beta-1,4-N-acetyl-D-glucosaminyl- | UDP-galactose + beta-D-Galactosyl-beta-1,4-N-acetyl-D-glucosaminylglycopeptide ⇌ UDP + alpha-D-Galactosyl-1,3-D-galactosylbeta-1,4-N-acetyglucosaminyl- glycopeptide | cytosol | 2.4.1.87 | - | -
rxn03264: ATP:L-methione S-adenosyltransferase | H2O + ATP + Selenomethionine ⇌ Phosphate + PPi + Se-Adenosylselenomethionine | cytosol | 2.5.1.6 | - | -
rxn03269: dTDP-6-deoxy-L-mannose:NADP+ 4-oxidoreductase | NADPH + H+ + GDP-4-oxo-L-rhamnose → NADP + GDP-L-rhamnose | cytosol | 1.1.1.133 | - | -
rxn03272: 4-Carboxy-4-hydroxy-2-oxoadipate hydro-lyase | 4-Carboxy-4-hydroxy-2-oxoadipate ⇌ H2O + 4-Carboxy-2-oxo-3-hexenedioate | cytosol | 4.2.1.80 | - | -
rxn03282 | NAD + 5beta-Cholestane-3alpha,7alpha,26-triol ⇌ NADH + H+ + 3alpha,7alpha-Dihydroxy-5beta-cholestan-26-al | cytosol | 1.1.1.1 | - | -
rxn03106: 3alpha,7alpha-Dihydroxy-5beta-cholestan-26-al:NAD+ oxidoreductase | H2O + NAD + 3alpha,7alpha-Dihydroxy-5beta-cholestan-26-al → NADH + 2 H+ + 3alpha,7alpha-Dihydroxy-5beta-cholestanate | cytosol | 1.2.1.3 | - | -
rxn03378: Se-Adenosylselenohomocysteine hydrolase | H2O + Se-Adenosylselenohomocysteine ⇌ Adenosine + Selenohomocysteine | cytosol | 3.3.1.1 | - | -
rxn03387: Bilirubin beta-diglucuronide glucuronosohydrolase | 2 H2O + 4 H+ + Bilirubin-bisglucuronoside → 2 Glucuronate + D-Urobilinogen | cytosol | 3.2.1.31 | - | -
rxn03409: Undecaprenyl-diphospho-N-acetylmuramoyl-(N-acetylglucosamine)- | ATP + NH3 + Undecaprenyl-diphospho-N-acetylmuramoyl--N-acetylglucosamine-L-ala-D-glu-meso-2-6-diaminopimeloyl-D-ala-D-ala → ADP + Phosphate + H+ + Undecaprenyl-diphospho-N-acetylmuramoyl-(N-acetylglucosamine)-L-alanyl-D-glutaminyl-meso-2,6-diaminopimeloyl-D-alanyl-D-alanine | cytosol | 6.3.1.2 | - | -
rxn03462: Gal-beta1->3GalNAc-beta1->4Gal-beta1->4Glc-beta1->1'Cer | H2O + GA1 → Galactose + GA2 | cytosol | 3.2.1.23 | - | -
rxn02495: beta-D-Galactosyl-1,4-beta-D-glucosylceramide | H2O + GA2 → N-Acetyl-D-chondrosamine + LacCer | cytosol | 3.2.1.52 | - | -
rxn03465: Acylneuraminyl hydrolase | H2O + GQ1 → Neu5Ac + GT1b | cytosol | 3.2.1.18 | - | -
rxn03467 | H2O + GT1b → Neu5Ac + GD1b | cytosol | 3.2.1.18 | - | -
rxn03524: Mercaptoethanol:cyanide sulfurtransferase | HCN + Thioglycol ⇌ H+ + Ethanol + Thiocyanate | cytosol | 2.8.1.2 | - | -
rxn03548 | trans-3-Chloro-2-propene-1-ol → 2 H+ + 3-Chloroallyl aldehyde | cytosol | 1.1.1.1 | - | -
rxn03553: ADPglucose:sn-glycerol-3-phosphate 2-beta-D-glucosyltransferase | H2O + 3-Chloroallyl aldehyde → 3 H+ + cis-3-Chloroacrylic acid | cytosol | 1.2.1.3 | - | -
rxn03549 | cis-3-Chloro-2-propene-1-ol → 2 H+ + 3-Chloroallyl aldehyde | cytosol | 1.1.1.1 | - | -
rxn03609 | H2O + 2-Oxohex-trans-4-enoate → 4-Hydroxy-2-oxohexanoate | cytosol | 4.2.1.80 | - | -
rxn03848: Biuret amidohydrolase | H2O + H+ + Biuret → CO2 + NH3 + Urea | cytosol | 3.5.1.84 | - | -
rxn03891: trans-hexaprenyltranstransferase | Isopentenyldiphosphate + all-trans-Hexaprenyl diphosphate → PPi + all-trans-Heptaprenyl diphosphate | cytosol | 2.5.1.30 | - | -
rxn12008 | Isopentenyldiphosphate + all-trans-Heptaprenyl diphosphate → PPi + Farnesylfarnesylgeraniol | cytosol | 2.5.1.- | - | -
rxn05028: (E)-octaprenyl-diphosphate:isopentenyl-diphosphate | Isopentenyldiphosphate + Farnesylfarnesylgeraniol → PPi + Solanesyl diphosphate | cytosol | 2.5.1.11 | - | -
rxn14012: (E)-nonaprenyl-diphosphate:isopentenyl-diphosphatenonaprenyltranstransferase | Isopentenyldiphosphate + Solanesyl diphosphate → PPi + all trans Decaprenyl diphosphate | cytosol | 2.5.1.- | - | -
rxn05030: di-trans,poly-cis-decaprenyl-diphosphate:isopentenyl-diphosphate | Isopentenyldiphosphate + all trans Decaprenyl diphosphate → PPi + Bactoprenyl diphosphate | cytosol | 2.5.1.31 | - | -
rxn08958: murein polymerizing transglycosylase 2 (three linked units) | Undecaprenyl-diphospho-N-acetylmuramoyl--N-acetylglucosamine-L-ala-D-glu-meso-2-6-diaminopimeloyl-D-ala-D-ala + two linked disacharide pentapeptide murein units (uncrosslinked, middle of chain) ⇌ Bactoprenyl diphosphate + three linked disacharide pentapeptide murein units (uncrosslinked, middle of chain) | cytosol | - | - | -
rxn08889: murein crosslinking transpeptidase 1A:(A2pm->D-ala) (periplasm) | three linked disacharide pentapeptide murein units (uncrosslinked, middle of chain) ⇌ 2 D-Alanine + three disacharide linked murein units (pentapeptide crosslinked tetrapeptide (A2pm->D-ala) tetrapeptide corsslinked tetrapeptide (A2pm->D-ala)) (middle of chain) | cytosol | - | - | -
rxn08890: murein D,D-carboxypeptidase (murein5px4p) (periplasm) | H2O + two disacharide linked murein units, pentapeptide crosslinked tetrapeptide (A2pm->D-ala) (middle of chain) ⇌ D-Alanine + two disacharide linked murein units, tetrapeptide corsslinked tetrapeptide (A2pm->D-ala) (middle of chain) | cytosol | 3.4.16.4 | - | -
rxn08891: murein D,D-carboxypeptidase (murein5px4px4p) (periplasm) | H2O + three disacharide linked murein units (pentapeptide crosslinked tetrapeptide (A2pm->D-ala) tetrapeptide corsslinked tetrapeptide (A2pm->D-ala)) (middle of chain) ⇌ D-Alanine + three disacharide linked murein units (tetrapeptide crosslinked tetrapeptide (A2pm->D-ala) & tetrapeptide corsslinked tetrapeptide (A2pm->D-ala)) (middle of chain) | cytosol | 3.4.16.4 | - | -
rxn08892: murein D,D-carboxypeptidase (murein5p5p) (periplasm) | H2O + two linked disacharide pentapeptide murein units (uncrosslinked, middle of chain) ⇌ D-Alanine + two linked disacharide pentapeptide and tetrapeptide murein units (uncrosslinked, middle of chain) | cytosol | 3.4.16.4 | - | -
rxn08893: murein D,D-carboxypeptidase (murein5p4p) (periplasm) | H2O + two linked disacharide pentapeptide and tetrapeptide murein units (uncrosslinked, middle of chain) ⇌ D-Alanine + two linked disacharide tetrapeptide murein units (uncrosslinked, middle of chain) | cytosol | 3.4.16.4 | - | -
rxn08894: murein D,D-carboxypeptidase (murein5p3p) (periplasm) | H2O + two linked disacharide pentapeptide and tripeptide murein units (uncrosslinked, middle of chain) ⇌ D-Alanine + two linked disacharide tetrapeptide and tripeptide murein units (uncrosslinked, middle of chain) | cytosol | 3.4.16.4 | - | -
rxn08927: murein L,D-carboxypeptidase (murein4p4p) (periplasm) | H2O + two linked disacharide tetrapeptide murein units (uncrosslinked, middle of chain) ⇌ D-Alanine + two linked disacharide tetrapeptide and tripeptide murein units (uncrosslinked, middle of chain) | cytosol | 3.4.17.13 | - | -
rxn08929: murein L,D-carboxypeptidase (murein4p3p) (periplasm) | H2O + two linked disacharide tetrapeptide and tripeptide murein units (uncrosslinked, middle of chain) ⇌ D-Alanine + two linked disacharide tripeptide murein units (uncrosslinked, middle of chain) | cytosol | 3.4.17.13 | - | -
rxn08897: murein D,D-endopeptidase (murein5px4p) (periplasm) | H2O + two disacharide linked murein units, pentapeptide crosslinked tetrapeptide (A2pm->D-ala) (middle of chain) ⇌ two linked disacharide pentapeptide and tetrapeptide murein units (uncrosslinked, middle of chain) | cytosol | - | - | -
rxn03964: (R)-2-Hydroxyacid:NADP+ oxidoreductase | NADP + (S)-3-Sulfolactate ⇌ NADPH + H+ + 3-Sulfopyruvate | cytosol | 1.1.1.272 | - | -
rxn03990: nitric oxide, NAD(P)H2:oxygen oxidoreductase | NADH + 2 O2 + 2 NO → NAD + H+ + 2 Nitrate | cytosol | 1.14.12.17 | - | -
rxn14173: Nitrite:(acceptor) oxidoreductase | 2 H+ + 2 Cytochrome c2+ + Nitrate → H2O + Nitrite + 2 Cytochrome c3+ | cytosol | 1.7.99.4 | - | -
rxn03371: AMP,sulfite:(acceptor) oxidoreductase | AMP + Cytochrome c3+ + Selenite → 2 H+ + Cytochrome c2+ + Adenylylselenate | cytosol | 1.8.99.2 | - | -
rxn13994: AMP,sulfite:(acceptor) oxidoreductase | 2 Cytochrome c2+ + Adenylylselenate → AMP + 2 Cytochrome c3+ + Selenite | cytosol | 1.8.99.2 | - | -
rxn02570: Hydrogen selenide:NADP+ oxidoreductase | 4 NADPH + 2 H+ + Selenite → 3 H2O + 4 NADP + Selenide | cytosol | 1.8.1.2 | - | -
rxn06418: Hydrogen selenide:NADP+ oxidoreductase | 3 NADP + 9 H+ + Selenite → 3 H2O + 3 NADPH + Selenide | cytosol | 1.8.1.2 | - | -
rxn03372: ATP:adenylylsulfate 3'-phosphotransferase | ATP + Adenylylselenate ⇌ ADP + H+ + 3'-Phosphoadenylylselenate | cytosol | 2.7.1.25 | - | -
rxn03991: nitric oxide, NADPH2:oxygen oxidoreductase | NADPH + 2 O2 + 2 NO → NADP + H+ + 2 Nitrate | cytosol | 1.14.12.17 | - | -
rxn04137: L-serine:NADP+ 3-oxidoreductase | NADPH + H+ + 2-Aminomalonate semialdehyde → NADP + L-Serine | cytosol | 1.1.1.276 | - | -
rxn01097: 2,3-Dihydroxybenzoate:L-serine ligase | ATP + L-Serine + 2,3-Dihydroxybenzoate → ADP + Phosphate + H+ + 2,3-Dihydroxy-N-benzoyl-L-serine | cytosol | 6.3.2.14 | - | -
rxn01098: 2,3-Dihydroxybenzoate:L-serine ligase | ATP + L-Serine + 2,3-Dihydroxybenzoate → PPi + AMP + 2,3-Dihydroxy-N-benzoyl-L-serine | cytosol | 6.3.2.14 | - | -
rxn10111: Phosphatidylserine syntase (Ecoli) | L-Serine + CDP-diacylglycerol → CMP + phosphatidylserine (Ecoli) | cytosol | 2.7.8.8 | - | -
rxn10110: Phosphatidylserine decarboxylase (Ecoli) | H+ + phosphatidylserine (Ecoli) → CO2 + Phosphatidylethanolamine (Ecoli) | cytosol | 4.1.1.65 | - | -
rxn04866 | NADPH + H+ + GDP-4-keto-6-L-deoxygalactose → NADP + GDP-L-fucose | cytosol | 1.1.1.271 | - | -
rxn03132: GDP-L-fucose:beta-D-galactosyl-N-acetyl-D-glucosaminyl-R | GDP-L-fucose + 1,3-beta-D-Galactosyl-N-acetyl-D-glucosaminyl-R ⇌ GDP + 1,3-beta-D-Galactosyl-(alpha-1,4-L-fucosyl)-N-acetyl-D-glucosaminyl- R | cytosol | 2.4.1.65 | - | -
rxn06400: GDP-L-fucose:1,4-beta-D-galactosyl-N-acetyl-D-glucosaminyl-R | GDP-L-fucose + 1,4-beta-Galactosyl-N-acetyl-D-glucosaminyl-R ⇌ GDP + 1,4-beta-D-Galactosyl-(alpha-1,3-L-fucosyl)-N-acetyl-D-glucosaminyl- R | cytosol | 2.4.1.152 | - | -
rxn06581: GDP-L-fucose:beta-D-galactosyl-R 2-fucosyltransferase | GDP-L-fucose + beta-D-Galactosyl-R ⇌ GDP + alpha-L-Fucosyl-1,2-beta-D-galactosyl-R | cytosol | 2.4.1.69 | - | -
rxn04943: L-iditol:NAD+ 2-oxidoreductase | NADH + H+ + L-Sorbose → NAD + L-Iditol | cytosol | 1.1.1.14 | - | -
rxn04960: CoA:NADP+ oxidoreductase | NADPH + H+ + CoA-disulfide → NADP + 2 CoA | cytosol | 1.8.1.14 | - | -
rxn05050: 5'-ribonucleotide phosphohydrolase | H2O + 5'-Ribonucleotide → Phosphate + H+ + Ribonucleoside | cytosol | 3.1.3.5 | - | -
rxn05089: S-prenyl-L-cysteine:oxygen oxidoreductase | H2O + O2 + Prenyl-L-cysteine → H2O2 + L-Cysteine + Prenal | cytosol | 1.8.3.5 | - | -
rxn05762: Chloride:hydrogen-peroxide oxidoreductase | H2O2 + 2 Cl- + 2 RH ⇌ 2 H2O + 2 RCl | cytosol | 1.11.1.10 | - | -
rxn05763: Dinucleotide nucleotidohydrolase | H2O + Dinucleotide → 2 Mononucleotide | cytosol | 3.6.1.9 | - | -
rxn05853: Aldehyde:NAD+ oxidoreductase | H2O + NAD + RCHO → NADH + Carboxylic acid + 2 H+ | cytosol | 1.2.1.3 | - | -
rxn05854: Acyl phosphate phosphohydrolase | H2O + Acyl phosphate → Phosphate + Carboxylic acid + 2 H+ | cytosol | 3.6.1.7 | - | -
rxn05856: 3-Acylpyruvate acylhydrolase | H2O + 3-Acylpyruvate → Pyruvate + Carboxylic acid + H+ | cytosol | 3.7.1.5 | - | -
rxn05872: Secondary_alcohol:NAD+ oxidoreductase | NADH + H+ + Ketone → NAD + Secondary alcohol | cytosol | 1.1.1.1 | - | -
rxn05873: primary_alcohol:NADP+ oxidoreductase | NADPH + H+ + RCHO → NADP + 1-Alcohol | cytosol | 1.1.1.2, 1.1.1.71 | - | -
rxn05874: Orthophosphoric-monoester phosphohydrolase (alkaline optimum) | H2O + Phosphate monoester → Phosphate + Alcohol + H+ | cytosol | 3.1.3.1, 3.1.3.2 | - | -
rxn05927: Dethiobiotin:sulfur sulfurtransferase | 2 S-Adenosyl-L-methionine + S + Dethiobiotin → 2 L-Methionine + BIOT + 2 5'-Deoxyadenosine | cytosol | 2.8.1.6 | - | -
rxn05934: L-Histidinal:NAD+ oxidoreductase | 2 NADH + H+ + L-Histidine → H2O + 2 NAD + L-Histidinal | cytosol | 1.1.1.23 | - | -
rxn05962: 2-Lysophosphatidylcholine acylhydrolase | 2 H2O + Lecithin → 2 Carboxylic acid + 2 H+ + Glycerophosphocholine | cytosol | 3.1.1.5 | - | -
rxn05979: (S)-2-Hydroxy-acid:oxygen 2-oxidoreductase | O2 + (S)-2-Hydroxyacid → H2O2 + 2-Oxo acid | cytosol | 1.1.3.15 | - | -
rxn05778 | NADH + NH3 + 2-Oxo acid → H2O + NAD + alpha-Amino acid | cytosol | 1.4.1.1, 1.4.1.2, 1.4.1.3, 1.4.1.4, 1.4.1.5, 1.4.1.7, 1.4.1.8, 1.4.1.9, 1.4.1.10, 1.4.1.12, 1.4.1.15, 1.4.1.19, 1.4.1.20 | - | -
rxn05779 | NADPH + NH3 + 2-Oxo acid → H2O + NADP + alpha-Amino acid | cytosol | 1.4.1.1, 1.4.1.2, 1.4.1.3, 1.4.1.4, 1.4.1.5, 1.4.1.7, 1.4.1.8, 1.4.1.9, 1.4.1.10, 1.4.1.12, 1.4.1.15, 1.4.1.19, 1.4.1.20 | - | -
rxn05981: L-Ornithine:2-oxo-acid aminotransferase | Ornithine + 2-Oxo acid ⇌ H+ + L-Glutamate5-semialdehyde + L-Amino acid | cytosol | 2.6.1.13 | - | -
rxn09412: glutamate-5-semialdehyde dehydrogenase | NADH + L-Glutamyl 5-phosphate ⇌ NAD + Phosphate + L-Glutamate5-semialdehyde | cytosol | 1.2.1.41 | - | -
rxn05990: triacylglycerol acylhydrolase | H2O + Triglyceride → Carboxylic acid + H+ + 1,2-Diacyl-sn-glycerol | cytosol | 3.1.1.3, 3.1.1.34, 3.1.1.79 | - | -
rxn06218: 1,2-Diacyl-sn-glycerol acylhydrolase | H2O + 1,2-Diacyl-sn-glycerol → Carboxylic acid + H+ + 2-Glyceride | cytosol | 3.1.1.3 | - | -
rxn00984: Glycerol-ester acylhydrolase | H2O + 2-Glyceride → Carboxylic acid + H+ + Glycerol | cytosol | 3.1.1.23 | - | -
rxn06368: 1-Phosphatidyl-D-myo-inositol inositolphosphohydrolase | 1-Phosphatidyl-myo-inositol ⇌ D-myo-Inositol 1,2-cyclic phosphate + 1,2-Diacyl-sn-glycerol | cytosol | 4.6.1.13 | - | -
rxn05994: acyl-[acyl-carrier-protein]:NAD+ oxidoreductase | NADH + H+ + trans-2,3-Dehydroacyl-[acyl-carrier protein] → NAD + Acyl-[acyl-carrier protein] | cytosol | 1.3.1.9 | - | -
rxn05995: Acyl-[acyl-carrier protein]:NADP+ oxidoreductase (A-specific) | NADPH + H+ + trans-2,3-Dehydroacyl-[acyl-carrier protein] → NADP + Acyl-[acyl-carrier protein] | cytosol | 1.3.1.10, 1.3.1.39 | - | -
rxn06108: NADH:ubiquinone oxidoreductase | NADH + H+ + Q → NAD + QH2 | cytosol | 1.6.5.3 | - | -
rxn06194: Protein glutamine amidohydrolase | H2O + Protein glutamine → NH3 + Protein glutamate | cytosol | 3.5.1.44 | - | -
rxn06197: ATP:protein-L-histidine N(pi)-phosphotransferase | ADP + H+ + Protein N-pros-phosphohistidine → ATP + Protein histidine | cytosol | 2.7.13.1 | - | -
rxn06209: UDP-N-acetyl-D-glucosamine:phosphatidylinositol | UDP-N-acetylglucosamine + 1-Phosphatidyl-myo-inositol ⇌ UDP + N-Acetyl-D-glucosaminylphosphatidylinositol | cytosol | 2.4.1.198 | - | -
rxn06240: N-Acyl-D-glucosamine 6-phosphate 2-epimerase | N-Acyl-D-mannosamine 6-phosphate ⇌ N-Acyl-D-glucosamine 6-phosphate | cytosol | 5.1.3.9 | - | -
rxn06244: UDPgalactose:beta-D-galactosyl-1,4-N-acetyl-D-glucosaminide | UDP-galactose + beta-D-Galactosyl-1,4-N-acetyl-D-glucosaminyl-R ⇌ UDP + alpha-D-Galactosyl-1,3-beta-D-galactosyl-1,4-N-acetyl-D- glucosaminyl-R | cytosol | 2.4.1.87 | - | -
rxn06285 | S-Adenosyl-L-methionine + DNA adenine → S-Adenosyl-homocysteine + H+ + DNA 6-methylaminopurine | cytosol | 2.1.1.72 | - | -
rxn06293: S-Adenosyl-L-methionine:DNA-cytosine N-methyltransferase | S-Adenosyl-L-methionine + DNA cytosine → S-Adenosyl-homocysteine + H+ + DNA N4-methylcytosine | cytosol | 2.1.1.113 | - | -